Metabolic pathways - Streptomyces tirandamycinicus (part 6 of 9)
KEGG pathway stir01100
Organism: Streptomyces tirandamycinicus (Prokaryotes > Bacteria > Actinomycetota > Streptomyces)
Derived from the reference map by orthology, which does not show that the pathway is active here.

## Further reactions
D-Glycerate <=> 2-Phospho-D-glycerate. D-Glycerate + ATP <=> 2-Phospho-D-glycerate + ADP (R08572, EC 2.7.1.165). Catalysed by glycerate 2-kinase: DDW44_26295.
Pretetramid <=> 6-Methylpretetramide. S-Adenosyl-L-methionine + Pretetramid <=> S-Adenosyl-L-homocysteine + 6-Methylpretetramide (R09189, EC 2.1.1.-). Catalysed by C-methyltransferase: DDW44_01285.
2-Phosphoglycolate <=> Glycolate. 2-Phosphoglycolate + H2O <=> Glycolate + Orthophosphate (R01334, EC 3.1.3.18). Catalysed by phosphoglycolate phosphatase: DDW44_13630.
Glycolate + Oxygen <=> Glyoxylate + Hydrogen peroxide (R00475, EC 1.1.3.15). Catalysed by glycolate dehydrogenase FAD-linked subunit: DDW44_09655.
Glyoxylate + L-Glutamate <=> 2-Oxoglutarate + Glycine. Glycine + 2-Oxoglutarate <=> Glyoxylate + L-Glutamate (R00372, EC 2.6.1.-). Catalysed by 2-aminoadipate transaminase: DDW44_00430.
Glyoxylate <=> Glycine. L-Alanine + Glyoxylate <=> Pyruvate + Glycine (R00369, EC 2.6.1.-). Catalysed by 2-aminoadipate transaminase: DDW44_00430.
Malonyl-[acp] methyl ester <=> 3-Ketoglutaryl-[acp] methyl ester. Malonyl-[acp] methyl ester + Malonyl-[acyl-carrier protein] <=> 3-Ketoglutaryl-[acp] methyl ester + CO2 + Acyl-carrier protein (R10115, EC 2.3.1.179). Catalysed by 3-oxoacyl-[acyl-carrier-protein] synthase II: fabF.
3-Ketoglutaryl-[acp] methyl ester <=> 3-Hydroxyglutaryl-[acp] methyl ester. 3-Ketoglutaryl-[acp] methyl ester + NADPH + H+ <=> 3-Hydroxyglutaryl-[acp] methyl ester + NADP+ (R10116, EC 1.1.1.100). Catalysed by 3-oxoacyl-[acyl-carrier protein] reductase: fabG, DDW44_07630, DDW44_10785.
Glutaryl-[acp] methyl ester <=> 3-Ketopimeloyl-[acp] methyl ester. Glutaryl-[acp] methyl ester + Malonyl-[acyl-carrier protein] <=> 3-Ketopimeloyl-[acp] methyl ester + CO2 + Acyl-carrier protein (R10119, EC 2.3.1.179). Catalysed by 3-oxoacyl-[acyl-carrier-protein] synthase II: fabF.
3-Ketopimeloyl-[acp] methyl ester <=> 3-Hydroxypimeloyl-[acp] methyl ester. 3-Ketopimeloyl-[acp] methyl ester + NADPH + H+ <=> 3-Hydroxypimeloyl-[acp] methyl ester + NADP+ (R10120, EC 1.1.1.100). Catalysed by 3-oxoacyl-[acyl-carrier protein] reductase: fabG, DDW44_07630, DDW44_10785.
D-Ribulose 1-phosphate <=> Glycerone phosphate. D-Ribulose 1-phosphate <=> Glycerone phosphate + Glycolaldehyde (R12696, EC 4.1.2.17). Catalysed by L-fuculose-phosphate aldolase: DDW44_07715.
Demethylmenaquinol <=> Menaquinol. Demethylmenaquinol + S-Adenosyl-L-methionine <=> Menaquinol + S-Adenosyl-L-homocysteine (R09736, EC 2.1.1.163). Catalysed by demethylmenaquinone methyltransferase / 2-methoxy-6-polyprenyl-1,4-benzoquinol methylase: DDW44_17425.
Chorismate <=> 4-Hydroxybenzoate. 4-Hydroxybenzoate + Pyruvate <=> Chorismate (R01302, EC 4.1.3.40). Catalysed by chorismate lyase / 3-hydroxybenzoate synthase: DDW44_31235.
4-Hydroxybenzoate + all-trans-Polyprenyl diphosphate <=> 4-Hydroxy-3-polyprenylbenzoate. all-trans-Polyprenyl diphosphate + 4-Hydroxybenzoate <=> 4-Hydroxy-3-polyprenylbenzoate + Diphosphate (R05000, EC 2.5.1.39). Catalysed by 4-hydroxybenzoate polyprenyltransferase: DDW44_17345.
4-Hydroxy-3-polyprenylbenzoate <=> 2-Polyprenylphenol. 2-Polyprenylphenol + CO2 <=> 4-Hydroxy-3-polyprenylbenzoate (R04985, EC 4.1.1.98). Catalysed by 4-hydroxy-3-polyprenylbenzoate decarboxylase: DDW44_17340; flavin prenyltransferase: DDW44_17360.
2-Methoxy-6-all-trans-polyprenyl-1,4-benzoquinol <=> 5-Methoxy-2-methyl-3-(all-trans-polyprenyl)benzene-1,4-diol. S-Adenosyl-L-methionine + 2-Methoxy-6-all-trans-polyprenyl-1,4-benzoquinol <=> S-Adenosyl-L-homocysteine + 5-Methoxy-2-methyl-3-(all-trans-polyprenyl)benzene-1,4-diol (R09737, EC 2.1.1.201). Catalysed by demethylmenaquinone methyltransferase / 2-methoxy-6-polyprenyl-1,4-benzoquinol methylase: DDW44_17425.
UDP-glucose <=> UDP-glucuronate. UDP-glucose + H2O + 2 NAD+ <=> UDP-glucuronate + 2 NADH + 2 H+ (R00286, EC 1.1.1.22). Catalysed by UDPglucose 6-dehydrogenase: DDW44_10305.
D-Xylulose <=> D-Xylulose 5-phosphate. ATP + D-Xylulose <=> ADP + D-Xylulose 5-phosphate (R01639, EC 2.7.1.17). Catalysed by xylulokinase: DDW44_06350.
trans-Cinnamate <=> cis-3-(3-Carboxyethenyl)-3,5-cyclohexadiene-1,2-diol. trans-Cinnamate + Oxygen + NADH + H+ <=> cis-3-(3-Carboxyethenyl)-3,5-cyclohexadiene-1,2-diol + NAD+ (R06783, EC 1.14.12.19). Catalysed by 3-phenylpropionate/trans-cinnamate dioxygenase ferredoxin reductase component: DDW44_03845, DDW44_07755; 3-phenylpropionate/trans-cinnamate dioxygenase ferredoxin component: DDW44_02825.
Isopenicillin N <=> Penicillin N (R04147, EC 5.1.1.17). Catalysed by isopenicillin-N epimerase: DDW44_23120.
Oxaloacetate <=> L-Aspartate. L-Aspartate + 2-Oxoglutarate <=> Oxaloacetate + L-Glutamate (R00355, EC 2.6.1.1). Catalysed by aspartate aminotransferase: DDW44_16535, DDW44_17890, DDW44_20585.
Pyruvate <=> L-Alanine. L-Alanine + 2-Oxoglutarate <=> Pyruvate + L-Glutamate (R00258, EC 2.6.1.2). Catalysed by alanine-synthesizing transaminase: DDW44_03080, DDW44_19340.
Anthraniloyl-CoA <=> 2-Methylquinolin-4-ol. Anthraniloyl-CoA + 2 Malonyl-CoA <=> 2-Methylquinolin-4-ol + 3 CO2 + 3 CoA (R12049, EC 2.3.1.-). Catalysed by acyl carrier protein: DDW44_06090, DDW44_29580.
Indoleglycerol phosphate <=> Indole. Indoleglycerol phosphate <=> Indole + D-Glyceraldehyde 3-phosphate (R02340, EC 4.2.1.20). Catalysed by tryptophan synthase alpha chain: DDW44_03435; tryptophan synthase beta chain: trpB; tryptophan synthase beta chain: DDW44_21670.
Acetate <=> Acetyl-CoA. ATP + Acetate + CoA <=> AMP + Diphosphate + Acetyl-CoA (R00235, EC 6.2.1.1). Catalysed by acetyl-CoA synthetase: acs (DDW44_16365).
5,10-Methylenetetrahydrofolate <=> 5-Methyltetrahydrofolate. 5-Methyltetrahydrofolate + NAD+ <=> 5,10-Methylenetetrahydrofolate + NADH + H+ (R07168, EC 1.5.1.54). Catalysed by methylenetetrahydrofolate reductase (NADH): metF (DDW44_03820).
2-Oxo-3-hydroxy-4-phosphobutanoate <=> O-Phospho-4-hydroxy-L-threonine. O-Phospho-4-hydroxy-L-threonine + 2-Oxoglutarate <=> 2-Oxo-3-hydroxy-4-phosphobutanoate + L-Glutamate (R05085, EC 2.6.1.52). Catalysed by phosphoserine aminotransferase: serC.
Pyridoxine phosphate <=> Pyridoxal phosphate. Pyridoxine phosphate + Oxygen <=> Hydrogen peroxide + Pyridoxal phosphate (R00278, EC 1.4.3.5). Catalysed by pyridoxamine 5'-phosphate oxidase: DDW44_13140, pdxH (DDW44_13415).
L-4-Hydroxyphenylglycine + L-Arginine + L-Serine <=> Nocardicin G. 5 ATP + 3 L-4-Hydroxyphenylglycine + L-Arginine + L-Serine + H2O <=> 5 AMP + 5 Diphosphate + Nocardicin G + L-4-Hydroxyphenylglycyl-L-arginine (R10880). Catalysed by MbtH protein: DDW44_27565, DDW44_31360.
O-Phospho-L-serine <=> N-[(2S)-2-Amino-2-carboxyethyl]-L-glutamate. O-Phospho-L-serine + L-Glutamate <=> N-[(2S)-2-Amino-2-carboxyethyl]-L-glutamate + Orthophosphate (R11705, EC 2.5.1.140). Catalysed by N-(2-amino-2-carboxyethyl)-L-glutamate synthase: DDW44_20885, DDW44_29810.
Thiamin monophosphate <=> Thiamine. Thiamin monophosphate + H2O <=> Thiamine + Orthophosphate (R02135, EC 3.1.3.100). Catalysed by ribosome biogenesis GTPase / thiamine phosphate phosphatase: rsgA (DDW44_20375), rsgA (DDW44_24875).
2-trans,6-trans-Farnesal <=> Farnesoic acid. 2-trans,6-trans-Farnesal + NAD+ + H2O <=> Farnesoic acid + NADH + H+ (R08146, EC 1.2.1.3). Catalysed by aldehyde dehydrogenase (NAD+): DDW44_02590, DDW44_04850, DDW44_12765, DDW44_16710, DDW44_18985, DDW44_31145.
Maleic acid <=> Fumarate (R01087, EC 5.2.1.1). Catalysed by maleate isomerase: DDW44_09195.
L-Threonine <=> 2-Oxobutanoate. L-Threonine <=> 2-Oxobutanoate + Ammonia (R00996, EC 4.3.1.19). Catalysed by threonine dehydratase: DDW44_19180, DDW44_23875.
(Gal)1 (GlcNAc)2 (S)1 <=> (Gal)1 (GlcNAc)1 (S)1. G13074 + H2O <=> G01391 + N-Acetyl-D-glucosamine (R07809, EC 3.2.1.52). Catalysed by hexosaminidase: DDW44_18750.
(Gal)1 (GlcNAc)2 (S)2 <=> (Gal)1 (GlcNAc)1 (S)1. G13073 + H2O <=> G01391 + N-Acetyl-D-glucosamine 6-sulfate (R07810, EC 3.2.1.52). Catalysed by hexosaminidase: DDW44_18750.
N-Acetyl-D-mannosamine 6-phosphate <=> N-Acetylneuraminate 9-phosphate. N-Acetylneuraminate 9-phosphate + Orthophosphate <=> N-Acetyl-D-mannosamine 6-phosphate + Phosphoenolpyruvate + H2O (R04435, EC 2.5.1.56). Catalysed by N-acetylneuraminate synthase: DDW44_18845.
L-Tyrosine <=> Tyramine. L-Tyrosine <=> Tyramine + CO2 (R00736, EC 4.1.1.25). Catalysed by tyrosine decarboxylase / aspartate 1-decarboxylase: mfnA.
Very-long-chain acyl-CoA <=> Very-long-chain alpha-carboxyacyl-CoA. ATP + Very-long-chain acyl-CoA + HCO3- <=> ADP + Orthophosphate + Very-long-chain alpha-carboxyacyl-CoA (R13256, EC 6.4.1.-). Catalysed by acetyl-CoA/propionyl-CoA/long-chain acyl-CoA carboxylase, biotin carboxylase, biotin carboxyl carrier protein: DDW44_19035; propionyl-CoA/long-chain acyl-CoA carboxylase carboxyl transferase subunit: DDW44_19055; acyl-CoA carboxylase epsilon subunit: DDW44_19050.
(2R)-3-Sulfolactate <=> 3-Sulfopyruvate. (2R)-3-Sulfolactate + NAD+ <=> 3-Sulfopyruvate + NADH + H+ (R07136, EC 1.1.1.37). Catalysed by malate dehydrogenase: DDW44_18565.
3-Oxopropanoate <=> Acetyl-CoA. 3-Oxopropanoate + CoA + NAD+ <=> Acetyl-CoA + CO2 + NADH + H+ (R00705, EC 1.2.1.18, 1.2.1.27). Catalysed by malonate-semialdehyde dehydrogenase (acetylating) / methylmalonate-semialdehyde dehydrogenase: mmsA (DDW44_08755).
3-Oxopropanoate <=> Acetyl-CoA. 3-Oxopropanoate + CoA + NADP+ <=> Acetyl-CoA + CO2 + NADPH + H+ (R00706, EC 1.2.1.18). Catalysed by malonate-semialdehyde dehydrogenase (acetylating) / methylmalonate-semialdehyde dehydrogenase: mmsA.
LysW-L-glutamate <=> LysW-L-glutamyl 5-phosphate. LysW-L-glutamate + ATP <=> LysW-L-glutamyl 5-phosphate + ADP (R10930, EC 2.7.2.19). Catalysed by [amino group carrier protein]-L-2-aminoadipate/L-glutamate 6-kinase: DDW44_16555.
LysW-L-glutamyl 5-phosphate <=> LysW-L-glutamate 5-semialdehyde. LysW-L-glutamyl 5-phosphate + NADPH + H+ <=> LysW-L-glutamate 5-semialdehyde + NADP+ + Orthophosphate (R10931, EC 1.2.1.106). Catalysed by [amino group carrier protein]-6-phospho-L-2-aminoadipate/5-phospho-L-glutamate reductase: argC.
Cyclohexane-1-carboxylate <=> Cyclohexane-1-carbonyl-CoA. Cyclohexane-1-carboxylate + CoA + ATP <=> Cyclohexane-1-carbonyl-CoA + AMP + Diphosphate (R05620, EC 6.2.1.-). Catalysed by cyclohexanecarboxylate-CoA ligase: DDW44_16540.
(GalNAc)2 (GlcA)1 (S)1 <=> DWA-2. G13043 + H2O <=> DWA-2 + N-Acetylgalactosamine (R07824, EC 3.2.1.35). Catalysed by hyaluronoglucosaminidase: DDW44_08545.
Acetoacetate <=> (R)-3-Hydroxybutanoate. (R)-3-Hydroxybutanoate + NAD+ <=> Acetoacetate + NADH + H+ (R01361, EC 1.1.1.30). Catalysed by 3-hydroxybutyrate dehydrogenase: DDW44_30055.
dTDP-3-methyl-4-oxo-2,6-dideoxy-D-glucose <=> dTDP-3-methyl-4-oxo-2,6-dideoxy-L-allose (R08934, EC 5.1.3.-). Catalysed by 5-epimerase: DDW44_27805.
dTDP-4-oxo-2,6-dideoxy-D-allose <=> dTDP-4-oxo-2,6-dideoxy-L-mannose (R06433, EC 5.1.3.-). Catalysed by 5-epimerase: DDW44_27805.
L-Serine <=> Pyruvate. L-Serine <=> Pyruvate + Ammonia (R00220, EC 4.3.1.17, 4.3.1.19). Catalysed by L-serine dehydratase: DDW44_21440; threonine dehydratase: DDW44_19180, DDW44_23875.
3-Aminopropanal <=> beta-Alanine. 3-Aminopropanal + NAD+ + H2O <=> beta-Alanine + NADH + H+ (R00904, EC 1.2.1.3). Catalysed by aldehyde dehydrogenase (NAD+): DDW44_02590, DDW44_04850, DDW44_12765, DDW44_16710, DDW44_18985, DDW44_31145.
L-Aspartate <=> (2S)-2-Nitrobutanedioate. L-Aspartate + 3 NADPH + 3 H+ + 3 Oxygen <=> (2S)-2-Nitrobutanedioate + 3 NADP+ + 4 H2O (R12907, EC 1.14.13.248). Catalysed by L-aspartate N-monooxygenase (nitrosuccinate-forming): DDW44_05705.
8-Amino-7-(carboxyamino)nonanoate <=> Dethiobiotin. 8-Amino-7-(carboxyamino)nonanoate + ATP <=> Dethiobiotin + ADP + Orthophosphate (R12934, EC 6.3.3.3). Catalysed by dethiobiotin synthetase: DDW44_10495.
UDP-N-acetyl-alpha-D-glucosamine <=> UDP-N-acetyl-2-amino-2-deoxy-D-glucuronate. UDP-N-acetyl-alpha-D-glucosamine + 2 NAD+ + H2O <=> UDP-N-acetyl-2-amino-2-deoxy-D-glucuronate + 2 NADH + 2 H+ (R00421, EC 1.1.1.136). Catalysed by UDP-N-acetyl-D-glucosamine dehydrogenase: DDW44_18335.
UDP-2-acetamido-3-amino-2,3-dideoxy-alpha-D-glucuronate <=> UDP-2,3-diacetamido-2,3-dideoxy-alpha-D-glucuronate. Acetyl-CoA + UDP-2-acetamido-3-amino-2,3-dideoxy-alpha-D-glucuronate <=> CoA + UDP-2,3-diacetamido-2,3-dideoxy-alpha-D-glucuronate (R10100, EC 2.3.1.201). Catalysed by UDP-2-acetamido-3-amino-2,3-dideoxy-glucuronate N-acetyltransferase: DDW44_08265.
Decaprenol phosphate + UDP-N-acetyl-D-glucosamine <=> GlcNAc-pyrophosphoryldecaprenol. UDP-N-acetyl-D-glucosamine + Decaprenol phosphate <=> UMP + GlcNAc-pyrophosphoryldecaprenol (R12075, EC 2.7.8.35). Catalysed by UDP-GlcNAc:undecaprenyl-phosphate/decaprenyl-phosphate GlcNAc-1-phosphate transferase: DDW44_21015.
1D-myo-Inositol 3-phosphate <=> myo-Inositol. 1D-myo-Inositol 3-phosphate + H2O <=> myo-Inositol + Orthophosphate (R01187, EC 3.1.3.25). Catalysed by myo-inositol-1(or 4)-monophosphatase: DDW44_17815, DDW44_23585.
L-Tyrosine <=> 3,4-Dihydroxy-L-phenylalanine. L-Tyrosine + Oxygen <=> 3,4-Dihydroxy-L-phenylalanine + H2O (R00731, EC 1.14.18.1). Catalysed by tyrosinase: DDW44_28445.
2-Oxo-2,3-dihydrofuran-5-acetate <=> 3-Oxoadipate. 2-Oxo-2,3-dihydrofuran-5-acetate + H2O <=> 3-Oxoadipate (R02991, EC 3.1.1.24). Catalysed by 3-oxoadipate enol-lactonase / 4-carboxymuconolactone decarboxylase: pcaC (DDW44_26115).
1-Acyl-sn-glycerol 3-phosphate <=> Phosphatidate. Phosphatidate + CoA <=> 1-Acyl-sn-glycerol 3-phosphate + Acyl-CoA (R02241, EC 2.3.1.51). Catalysed by 1-acyl-sn-glycerol-3-phosphate acyltransferase: DDW44_01705, DDW44_01905, DDW44_03930, DDW44_07125.
1,2-Diacyl-sn-glycerol <=> Triacylglycerol. Triacylglycerol + CoA <=> 1,2-Diacyl-sn-glycerol + Acyl-CoA (R02251, EC 2.3.1.20). Catalysed by wax synthase / diacylglycerol O-acyltransferase: DDW44_28305.
2-Hydroxy-5-methyl-1-naphthoate <=> 2,7-Dihydroxy-5-methyl-1-naphthoate. 2-Hydroxy-5-methyl-1-naphthoate + 2 Reduced ferredoxin + 2 H+ + Oxygen <=> 2,7-Dihydroxy-5-methyl-1-naphthoate + 2 Oxidized ferredoxin + H2O (R10796, EC 1.14.15.31). Catalysed by 2-hydroxy-5-methyl-1-naphthoate 7-hydroxylase: DDW44_00810, DDW44_29175, DDW44_31375.
dTDP-3-oxo-2,6-dideoxy-D-glucose <=> dTDP-2,6-dideoxy-D-kanosamine (R08928). Catalysed by dTDP-3-amino-2,3,6-trideoxy-4-keto-D-glucose/dTDP-3-amino-3,4,6-trideoxy-alpha-D-glucose/dTDP-2,6-dideoxy-D-kanosamine transaminase: DDW44_27825.
cis-4-Hydroxy-D-proline <=> 1-Pyrroline-4-hydroxy-2-carboxylate. cis-4-Hydroxy-D-proline + Acceptor <=> 1-Pyrroline-4-hydroxy-2-carboxylate + Reduced acceptor (R11428, EC 1.5.99.-). Catalysed by D-hydroxyproline dehydrogenase subunit beta: DDW44_24175; D-hydroxyproline dehydrogenase subunit alpha: DDW44_24185.
1-Pyrroline-4-hydroxy-2-carboxylate <=> 2,5-Dioxopentanoate. 1-Pyrroline-4-hydroxy-2-carboxylate + H2O <=> 2,5-Dioxopentanoate + Ammonia (R02280, EC 3.5.4.22). Catalysed by 1-pyrroline-4-hydroxy-2-carboxylate deaminase: DDW44_24190.
2,5-Dioxopentanoate <=> 2-Oxoglutarate. 2,5-Dioxopentanoate + NADP+ + H2O <=> 2-Oxoglutarate + NADPH + H+ (R00264, EC 1.2.1.3). Catalysed by aldehyde dehydrogenase (NAD+): DDW44_02590, DDW44_04850, DDW44_12765, DDW44_16710, DDW44_18985, DDW44_31145.
delta-Carotene <=> alpha-Carotene (R06962, EC 5.5.1.19). Catalysed by lycopene beta-cyclase: DDW44_25195.
1,6-Anhydro-N-acetyl-beta-muramate <=> N-Acetylmuramic acid 6-phosphate. ATP + 1,6-Anhydro-N-acetyl-beta-muramate + H2O <=> ADP + N-Acetylmuramic acid 6-phosphate (R12755, EC 2.7.1.170). Catalysed by anhydro-N-acetylmuramic acid kinase: DDW44_28935.
Prephenate <=> 3-(4-Hydroxyphenyl)pyruvate. Prephenate + NAD+ <=> 3-(4-Hydroxyphenyl)pyruvate + CO2 + NADH + H+ (R01728, EC 1.3.1.12). Catalysed by prephenate dehydrogenase: DDW44_07135, DDW44_31420.
(R)-2-Aza-beta-tyrosyl-[pcp] <=> (R)-2-Aza-3-chloro-beta-tyrosyl-[pcp]. (R)-2-Aza-beta-tyrosyl-[pcp] + FADH2 + Cl- + Oxygen + H+ <=> (R)-2-Aza-3-chloro-beta-tyrosyl-[pcp] + FAD + 2 H2O (R11393, EC 1.14.19.-). Catalysed by flavin reductase: DDW44_24265, DDW44_31460.
L-Arogenate <=> L-Phenylalanine. L-Arogenate <=> L-Phenylalanine + H2O + CO2 (R00691, EC 4.2.1.51). Catalysed by prephenate dehydratase: DDW44_14720.
N-Acetyl-D-mannosamine <=> N-Acetylneuraminate. N-Acetylneuraminate + Orthophosphate <=> N-Acetyl-D-mannosamine + Phosphoenolpyruvate + H2O (R01804, EC 2.5.1.56). Catalysed by N-acetylneuraminate synthase: DDW44_18845.
L-Glutamate 5-semialdehyde <=> L-Glutamate. L-Glutamate 5-semialdehyde + NADP+ + H2O <=> L-Glutamate + NADPH + H+ (R13148, EC 1.2.1.88). Catalysed by 1-pyrroline-5-carboxylate dehydrogenase: pruA (DDW44_21815).
GDP-4-dehydro-6-deoxy-D-mannose <=> GDP-L-fucose. GDP-L-fucose + NADP+ <=> GDP-4-dehydro-6-deoxy-D-mannose + NADPH + H+ (R05692, EC 1.1.1.271). Catalysed by GDP-L-fucose synthase: DDW44_25810.
UDP-N-acetyl-alpha-D-glucosamine <=> UDP-N-acetyl-D-mannosamine (R00420, EC 5.1.3.14). Catalysed by UDP-N-acetylglucosamine 2-epimerase (non-hydrolysing): DDW44_08275.
Hexadecanoic acid <=> Palmitoyl-CoA. ATP + Hexadecanoic acid + CoA <=> AMP + Palmitoyl-CoA + Diphosphate (R01280, EC 6.2.1.3). Catalysed by long-chain-fatty-acid---CoA ligase: DDW44_02530, DDW44_03975, DDW44_06280, DDW44_08095, DDW44_15655, DDW44_26555.
Ubiquinone + NADH + H+ => Ubiquinol + NAD+. Ubiquinone + NADH + H+ + 4 H+ <=> Ubiquinol + NAD+ + 4 H+ (R11945, EC 7.1.1.2). Catalysed by NADH-quinone oxidoreductase subunit A: DDW44_17450, DDW44_17585, DDW44_27405; NADH-quinone oxidoreductase subunit B: DDW44_17455, DDW44_17590; NADH-quinone oxidoreductase subunit C: DDW44_17460; NADH-quinone oxidoreductase subunit D: DDW44_16845, DDW44_17465; NADH-quinone oxidoreductase subunit E: DDW44_17470; NADH-quinone oxidoreductase subunit F: DDW44_17475; NADH-quinone oxidoreductase subunit G: DDW44_17480; NADH-quinone oxidoreductase subunit H: DDW44_17485, DDW44_17600, DDW44_27395; NADH-quinone oxidoreductase subunit I: DDW44_17490, DDW44_17605; NADH-quinone oxidoreductase subunit J: DDW44_17495, DDW44_17610, DDW44_27390; NADH-quinone oxidoreductase subunit K: DDW44_17500, DDW44_17615; NADH-quinone oxidoreductase subunit L: DDW44_17505, DDW44_17620, DDW44_27380; NADH-quinone oxidoreductase subunit M: DDW44_17510, DDW44_17625, DDW44_27375; NADH-quinone oxidoreductase subunit N: DDW44_17515, DDW44_17630, DDW44_27370; NAD(P)H-quinone oxidoreductase subunit 4L: DDW44_27385.
D-Ribose 5-phosphate <=> 5-Phospho-alpha-D-ribose 1-diphosphate. ATP + D-Ribose 5-phosphate <=> AMP + 5-Phospho-alpha-D-ribose 1-diphosphate (R01049, EC 2.7.6.1). Catalysed by ribose-phosphate pyrophosphokinase: DDW44_12060.
D-Ribose 5-phosphate + D-Glyceraldehyde 3-phosphate + L-Glutamine <=> Pyridoxal phosphate. D-Ribose 5-phosphate + D-Glyceraldehyde 3-phosphate + L-Glutamine <=> Pyridoxal phosphate + L-Glutamate + 3 H2O + Orthophosphate (R10089, EC 4.3.3.6). Catalysed by pyridoxal 5'-phosphate synthase pdxS subunit: DDW44_11600; pyridoxal 5'-phosphate synthase pdxT subunit: pdxT (DDW44_11595).
2-Oxoadipate <=> Glutaryl-CoA. 2-Oxoadipate + CoA + NAD+ <=> Glutaryl-CoA + CO2 + NADH + H+ (R01933, EC 1.2.1.-). Catalysed by dihydrolipoyl dehydrogenase: lpdA.
Malonyl-[acyl-carrier protein] + Hexadecanoyl-[acp] <=> 3-Oxostearoyl-[acp]. Hexadecanoyl-[acp] + Malonyl-[acyl-carrier protein] <=> 3-Oxostearoyl-[acp] + Acyl-carrier protein + CO2 (R07762, EC 2.3.1.179). Catalysed by 3-oxoacyl-[acyl-carrier-protein] synthase II: fabF.
3-Oxostearoyl-[acp] <=> (3R)-3-Hydroxyoctadecanoyl-[acyl-carrier protein]. 3-Oxostearoyl-[acp] + NADPH + H+ <=> (3R)-3-Hydroxyoctadecanoyl-[acyl-carrier protein] + NADP+ (R07763, EC 1.1.1.100). Catalysed by 3-oxoacyl-[acyl-carrier protein] reductase: fabG, DDW44_07630, DDW44_10785.
Retinol <=> Retinal. Retinol + NAD+ <=> Retinal + NADH + H+ (R02124, EC 1.1.1.1). Catalysed by S-(hydroxymethyl)glutathione dehydrogenase / alcohol dehydrogenase: DDW44_02585, DDW44_04725; alcohol dehydrogenase, propanol-preferring: DDW44_01395.
CoA <=> Acyl-carrier protein. CoA + Apo-[acyl-carrier protein] <=> Adenosine 3',5'-bisphosphate + Acyl-carrier protein (R01625, EC 2.7.8.7). Catalysed by holo-[acyl-carrier protein] synthase: DDW44_18215; enterobactin synthetase component D / holo-[acyl-carrier protein] synthase: DDW44_27640.
Acyl-carrier protein <=> Pantetheine 4'-phosphate. Acyl-carrier protein + H2O <=> Pantetheine 4'-phosphate + Apo-[acyl-carrier protein] (R01623, EC 3.1.4.14). Catalysed by [acyl-carrier-protein] phosphodiesterase: DDW44_27645.
Hexadecanoyl-[acp] <=> Hexadecenoyl-[acyl-carrier protein]. Hexadecanoyl-[acp] + 2 Reduced ferredoxin + Oxygen + 2 H+ <=> Hexadecenoyl-[acyl-carrier protein] + 2 Oxidized ferredoxin + 2 H2O (R08161, EC 1.14.19.2). Catalysed by acyl-[acyl-carrier protein] desaturase: DDW44_27015.
Malonyl-CoA <=> 3-Hydroxyhexadeca-4,6,8,10,12,14-hexaenoyl-[acp]. 8 Malonyl-CoA + 7 NADPH + 7 H+ + Acyl-carrier protein <=> 3-Hydroxyhexadeca-4,6,8,10,12,14-hexaenoyl-[acp] + 8 CoA + 8 CO2 + 6 H2O + 7 NADP+ (R11435). Catalysed by enediyne polyketide synthase: DDW44_31470.
Acetoacetyl-CoA <=> Acetoacetate. ATP + Acetoacetate + CoA <=> AMP + Diphosphate + Acetoacetyl-CoA (R01357, EC 6.2.1.16). Catalysed by acetoacetyl-CoA synthetase: DDW44_10965.
Acetoacetyl-CoA <=> (S)-3-Hydroxybutanoyl-CoA. (S)-3-Hydroxybutanoyl-CoA + NADP+ <=> Acetoacetyl-CoA + NADPH + H+ (R01976, EC 1.1.1.157). Catalysed by 3-hydroxybutyryl-CoA dehydrogenase: DDW44_00290, DDW44_02020, DDW44_12830, DDW44_15410, DDW44_21105, DDW44_25480, DDW44_26360.
(S)-3-Hydroxybutanoyl-CoA <=> (R)-3-Hydroxybutanoyl-CoA (R03276, EC 5.1.2.3). Catalysed by 3-hydroxyacyl-CoA dehydrogenase / enoyl-CoA hydratase / 3-hydroxybutyryl-CoA epimerase: DDW44_27080.
Butanoyl-CoA <=> Crotonoyl-CoA. Butanoyl-CoA + NADP+ <=> Crotonoyl-CoA + NADPH + H+ (R09738, EC 1.3.1.86). Catalysed by crotonyl-CoA reductase: ccrA (DDW44_26350).
3-Oxopropanoate <=> beta-Alanine. beta-Alanine + 2-Oxoglutarate <=> 3-Oxopropanoate + L-Glutamate (R00908, EC 2.6.1.19, 2.6.1.55). Catalysed by 4-aminobutyrate aminotransferase: DDW44_26205; 4-aminobutyrate aminotransferase / (S)-3-amino-2-methylpropionate transaminase / 5-aminovalerate transaminase: gabT; taurine---2-oxoglutarate transaminase: DDW44_15905.
Propanoyl-CoA <=> Propanoyl phosphate. Propanoyl-CoA + Orthophosphate <=> Propanoyl phosphate + CoA (R00921, EC 2.3.1.8). Catalysed by phosphate acetyltransferase: DDW44_21285.
Methylmalonate <=> (R)-Methylmalonyl-CoA. Methylmalonate + CoA + ATP <=> (R)-Methylmalonyl-CoA + AMP + Diphosphate (R03383, EC 6.2.1.-). Catalysed by malonyl-CoA/methylmalonyl-CoA synthetase: DDW44_06145.
Propanoyl-CoA <=> 2-Methylacetoacetyl-CoA. Propanoyl-CoA + Acetyl-CoA <=> CoA + 2-Methylacetoacetyl-CoA (R00927, EC 2.3.1.16). Catalysed by acetyl-CoA acyltransferase: DDW44_03340, DDW44_04745, DDW44_05610, DDW44_24435.
Propanoyl-CoA <=> Enzyme N6-(S-propyldihydrolipoyl)lysine. Propanoyl-CoA + Enzyme N6-(dihydrolipoyl)lysine <=> CoA + Enzyme N6-(S-propyldihydrolipoyl)lysine (R10998, EC 2.3.1.168). Catalysed by 2-oxoisovalerate dehydrogenase E2 component (dihydrolipoyl transacylase): DDW44_15435, DDW44_15515.
Fumarate <=> L-Aspartate. L-Aspartate <=> Fumarate + Ammonia (R00490, EC 4.3.1.1). Catalysed by aspartate ammonia-lyase: aspA (DDW44_25110).
L-Glutamate <=> L-Glutamine. L-Glutamine + H2O <=> L-Glutamate + Ammonia (R00256, EC 3.5.1.2, 6.3.5.5). Catalysed by glutaminase: DDW44_17430; carbamoyl-phosphate synthase large subunit: carB; carbamoyl-phosphate synthase small subunit: DDW44_11405; phosphoribosylformylglycinamidine synthase subunit PurQ / glutaminase: DDW44_14195.
L-Glutamate <=> D-Glutamate (R00260, EC 5.1.1.3). Catalysed by glutamate racemase: DDW44_30030.
2-Oxoglutarate <=> L-Glutamate. 2 L-Glutamate + NADP+ <=> L-Glutamine + 2-Oxoglutarate + NADPH + H+ (R00114, EC 1.4.1.13). Catalysed by glutamate synthase (NADPH) large chain: DDW44_03385; glutamate synthase (NADPH) small chain: gltD.
L-Glutamate <=> (S)-1-Pyrroline-5-carboxylate. (S)-1-Pyrroline-5-carboxylate + NAD+ + 2 H2O <=> L-Glutamate + NADH + H+ (R00707, EC 1.2.1.88). Catalysed by 1-pyrroline-5-carboxylate dehydrogenase: pruA.
2-Oxoglutarate <=> L-Glutamate. L-Glutamate + NAD+ + H2O <=> 2-Oxoglutarate + Ammonia + NADH + H+ (R00243, EC 1.4.1.2, 1.4.1.3). Catalysed by glutamate dehydrogenase (NAD(P)+): DDW44_16545, DDW44_27355; glutamate dehydrogenase: DDW44_10025.
Glyoxylate <=> 2-Hydroxy-3-oxopropanoate. 2 Glyoxylate <=> 2-Hydroxy-3-oxopropanoate + CO2 (R00013, EC 4.1.1.47). Catalysed by tartronate-semialdehyde synthase: gcl (DDW44_25610).
(4R)-4-Hydroxy-2-oxoglutarate <=> L-erythro-4-Hydroxyglutamate. L-erythro-4-Hydroxyglutamate + 2-Oxoglutarate <=> (4R)-4-Hydroxy-2-oxoglutarate + L-Glutamate (R05052, EC 2.6.1.1). Catalysed by aspartate aminotransferase: DDW44_16535, DDW44_17890, DDW44_20585.
L-erythro-4-Hydroxyglutamate <=> L-1-Pyrroline-3-hydroxy-5-carboxylate. L-1-Pyrroline-3-hydroxy-5-carboxylate + NAD+ + 2 H2O <=> L-erythro-4-Hydroxyglutamate + NADH + H+ (R04444, EC 1.2.1.88). Catalysed by 1-pyrroline-5-carboxylate dehydrogenase: pruA.
L-erythro-4-Hydroxyglutamate <=> L-1-Pyrroline-3-hydroxy-5-carboxylate. L-1-Pyrroline-3-hydroxy-5-carboxylate + NADP+ + 2 H2O <=> L-erythro-4-Hydroxyglutamate + NADPH + H+ (R04445, EC 1.2.1.88). Catalysed by 1-pyrroline-5-carboxylate dehydrogenase: pruA.
L-erythro-4-Hydroxyglutamate <=> L-4-Hydroxyglutamate semialdehyde. L-erythro-4-Hydroxyglutamate + NADH + H+ <=> L-4-Hydroxyglutamate semialdehyde + NAD+ + H2O (R05051, EC 1.2.1.88). Catalysed by 1-pyrroline-5-carboxylate dehydrogenase: pruA.
Glyoxylate <=> Glycolate. Glycolate + Acceptor <=> Glyoxylate + Reduced acceptor (R00476, EC 1.1.99.14). Catalysed by glycolate dehydrogenase FAD-linked subunit: DDW44_09655.
Hydroxypyruvate <=> 2-Hydroxy-3-oxopropanoate (R01394, EC 5.3.1.22). Catalysed by hydroxypyruvate isomerase: DDW44_25675.
Glycine <=> L-2-Amino-3-oxobutanoic acid. Acetyl-CoA + Glycine <=> CoA + L-2-Amino-3-oxobutanoic acid (R00371, EC 2.3.1.29). Catalysed by glycine C-acetyltransferase: DDW44_29645.
Glycine <=> L-Threonine. L-Threonine <=> Glycine + Acetaldehyde (R00751, EC 4.1.2.48). Catalysed by threonine aldolase: DDW44_01420.
L-Threonine <=> L-2-Amino-3-oxobutanoic acid. L-Threonine + NAD+ <=> L-2-Amino-3-oxobutanoic acid + NADH + H+ (R01465, EC 1.1.1.103). Catalysed by threonine 3-dehydrogenase: DDW44_29640.
Acetate <=> Acetyl-CoA. ATP + Acetate + CoA <=> ADP + Acetyl-CoA + Orthophosphate (R00229, EC 6.2.1.13). Catalysed by acetate---CoA ligase (ADP-forming): DDW44_13220.
Acetate <=> Acetyl adenylate. ATP + Acetate <=> Diphosphate + Acetyl adenylate (R00316, EC 6.2.1.1). Catalysed by acetyl-CoA synthetase: acs.
Acetyl adenylate <=> Acetyl-CoA. Acetyl adenylate + CoA <=> AMP + Acetyl-CoA (R00236, EC 6.2.1.1). Catalysed by acetyl-CoA synthetase: acs.
Acetaldehyde <=> Acetate. Acetaldehyde + NAD+ + H2O <=> Acetate + NADH + H+ (R00710, EC 1.2.1.3). Catalysed by aldehyde dehydrogenase (NAD+): DDW44_02590, DDW44_04850, DDW44_12765, DDW44_16710, DDW44_18985, DDW44_31145.
Acetaldehyde <=> Acetate. Acetaldehyde + NADP+ + H2O <=> Acetate + NADPH + H+ (R00711, EC 1.2.1.-). Catalysed by aldehyde dehydrogenase: DDW44_29265.
Acetyl phosphate <=> Acetate. Acetyl phosphate + H2O <=> Acetate + Orthophosphate (R00317, EC 3.6.1.7). Catalysed by acylphosphatase: DDW44_09425, DDW44_22120.
Pyruvate <=> Acetyl-CoA. Pyruvate + CoA + NAD+ <=> Acetyl-CoA + CO2 + NADH + H+ (R00209, EC 1.2.1.104). Catalysed by pyruvate dehydrogenase E1 component: aceE (DDW44_04225), aceE (DDW44_06000); dihydrolipoyl dehydrogenase: lpdA.
Pyruvate <=> L-Cysteine. L-Cysteine + H2O <=> Hydrogen sulfide + Pyruvate + Ammonia (R00782, EC 4.4.1.1, 4.4.1.13, 4.4.1.28). Catalysed by cystathionine gamma-lyase: DDW44_14875; cysteine-S-conjugate beta-lyase: DDW44_05445; L-cysteine desulfidase: DDW44_29980.
L-Cystine <=> Thiocysteine. L-Cystine + H2O <=> Pyruvate + Ammonia + Thiocysteine (R02408, EC 4.4.1.1, 4.4.1.13). Catalysed by cystathionine gamma-lyase: DDW44_14875; cysteine-S-conjugate beta-lyase: DDW44_05445.
L-Cysteate <=> 3-Sulfopyruvate. L-Cysteate + 2-Oxoglutarate <=> 3-Sulfopyruvate + L-Glutamate (R02433, EC 2.6.1.1). Catalysed by aspartate aminotransferase: DDW44_16535, DDW44_17890, DDW44_20585.
D-Alanine <=> D-Alanyl-D-alanine. ATP + 2 D-Alanine <=> ADP + Orthophosphate + D-Alanyl-D-alanine (R01150, EC 6.3.2.4). Catalysed by D-alanine-D-alanine ligase: DDW44_22040.
Pyruvate <=> Mercaptopyruvate. Mercaptopyruvate + Thioredoxin <=> Hydrogen sulfide + Pyruvate + Thioredoxin disulfide (R03105, EC 2.8.1.2). Catalysed by thiosulfate/3-mercaptopyruvate sulfurtransferase: DDW44_06520, DDW44_23555.
D-Cysteine <=> Pyruvate. D-Cysteine + H2O <=> Hydrogen sulfide + Ammonia + Pyruvate (R01874, EC 4.4.1.15). Catalysed by D-cysteine desulfhydrase: DDW44_07230.
Pyruvate <=> Acetate. Pyruvate + Ubiquinone + H2O <=> Acetate + Ubiquinol + CO2 (R03145, EC 1.2.5.1). Catalysed by pyruvate dehydrogenase (quinone): DDW44_24890.
3-Sulfinylpyruvate <=> 3-Sulfino-L-alanine. 3-Sulfino-L-alanine + 2-Oxoglutarate <=> 3-Sulfinylpyruvate + L-Glutamate (R02619, EC 2.6.1.1). Catalysed by aspartate aminotransferase: DDW44_16535, DDW44_17890, DDW44_20585.
L-Cysteine + [Enzyme]-cysteine <=> [Enzyme]-S-sulfanylcysteine. [Enzyme]-cysteine + L-Cysteine <=> [Enzyme]-S-sulfanylcysteine + L-Alanine (R07460, EC 2.8.1.7). Catalysed by cysteine desulfurase: DDW44_04085, DDW44_21525.
3-Sulfino-L-alanine <=> Hypotaurine. 3-Sulfino-L-alanine <=> Hypotaurine + CO2 (R02466, EC 4.1.1.15). Catalysed by glutamate decarboxylase: DDW44_16720.
